De Novo Triacylglycerol Biosynthesis TG(18:3(9Z,12Z,15Z)/20:5(5Z,8Z,11Z,14Z,17Z)/20:4(8Z,11Z,14Z,17Z)) (SMP0174230)

Organism: Rattus norvegicus
Category: Metabolite Pathway / Metabolic
Propagated by homology from SMP0025752

Description
A triglyceride (TG, triacylglycerol, TAG, or triacylglyceride) is an ester derived from glycerol and three fatty acids. Triglycerides are the main constituents of body fat in humans and other animals, as well as vegetable fat. They are also present in the blood to enable the bidirectional transference of adipose fat and blood glucose from the liver, and are a major component of human skin oils. (Wikipedia) De novo biosynthesis of triglycerides is also known as the phosphatidic acid pathway, and it is mainly associated with the liver and adipose tissue. All membrane-localized enzymes are coloured dark green in the image. First, dihydroxyacetone phosphate (or glycerone phosphate) from glycolysis is used by the cytosolic enzyme glycerol-3-phosphate dehydrogenase [NAD(+)] to synthesize sn-glycerol 3-phosphate. Second, the mitochondrial outer membrane enzyme glycerol-3-phosphate acyltransferase esterifies an acyl-group to the sn-1 position of sn-glycerol 3-phosphate to form 1-acyl-sn-glycerol 3-phosphate (lysophosphatidic acid or LPA). The next three steps are localized to the endoplasmic reticulum membrane. The enzyme 1-acyl-sn-glycerol-3-phosphate acyltransferase converts LPA into phosphatidic acid (1,2-diacyl-sn-glycerol 3-phosphate) by esterifying an acyl-group to the sn-2 position of the glycerol backbone. Next, magnesium-dependent phosphatidate phosphatase catalyzes the conversion of phosphatidic acid into diacylglycerol. Last, the enzyme diacylglycerol O-acyltransferase synthesizes triacylglycerol from diacylglycerol and a fatty acyl-CoA.

Proteins
Glycerol-3-phosphate dehydrogenase [NAD(+)], cytoplasmic (Gpd1, Q5I0F4)

Metabolites
Coenzyme A; DG(18:3(9Z,12Z,15Z)/20:5(5Z,8Z,11Z,14Z,17Z)/0:0); Dihydroxyacetone phosphate; Eicosapentaenoyl-CoA; Eicosatetraenoyl-CoA; Glycerol 3-phosphate; Hydrogen Ion; LysoPA(18:3(9Z,12Z,15Z)/0:0); NAD; NADH; PA(18:3(9Z,12Z,15Z)/20:5(5Z,8Z,11Z,14Z,17Z)); Phosphate; TG(18:3(9Z,12Z,15Z)/20:5(5Z,8Z,11Z,14Z,17Z)/20:4(8Z,11Z,14Z,17Z)); Water; α-Linolenoyl-CoA

Reactions among these elements
1. Dihydroxyacetone phosphate + NADH => Glycerol 3-phosphate + NAD; enzyme: Glycerol-3-phosphate dehydrogenase [NAD(+)], cytoplasmic
2. α-Linolenoyl-CoA + Glycerol 3-phosphate => Coenzyme A + LysoPA(18:3(9Z,12Z,15Z)/0:0); enzyme: Glycerol-3-phosphate acyltransferase (Gpat2)
3. LysoPA(18:3(9Z,12Z,15Z)/0:0) + Eicosapentaenoyl-CoA => Coenzyme A + PA(18:3(9Z,12Z,15Z)/20:5(5Z,8Z,11Z,14Z,17Z)); enzyme: 1-Acyl-sn-glycerol-3-phosphate acyltransferase
4. PA(18:3(9Z,12Z,15Z)/20:5(5Z,8Z,11Z,14Z,17Z)) + Water => DG(18:3(9Z,12Z,15Z)/20:5(5Z,8Z,11Z,14Z,17Z)/0:0) + Phosphate; enzyme: Phosphatidate phosphatase
5. DG(18:3(9Z,12Z,15Z)/20:5(5Z,8Z,11Z,14Z,17Z)/0:0) + Eicosatetraenoyl-CoA => TG(18:3(9Z,12Z,15Z)/20:5(5Z,8Z,11Z,14Z,17Z)/20:4(8Z,11Z,14Z,17Z)) + Coenzyme A; enzyme: Diacylglycerol O-acyltransferase

References
PMID 15057822, PMID 22673903